One subsystem of AGORA2 Escherichia coli MS 69 1, a genome-scale metabolic model of Escherichia coli MS 69 1, version 2.01: 19 reactions and 13 genes.

reaction | equation | compartment | EC | gene rule | PMID
8-amino-7-oxononanoate synthase | L-alanine + H+ + Pimeloyl-CoA <=> 8-Amino-7-oxononanoate + CO2 + CoA | cytosol | 2.3.1.47 | - | -
adenosylmethionine-8-amino-7-oxononanoate transaminase | 8-Amino-7-oxononanoate + S-Adenosyl-L-methionine <=> S-Adenosyl-4-methylthio-2-oxobutanoate + 7,8-Diaminononanoate | cytosol | 2.6.1.62 | 749531.3.1783.peg | -
dethiobiotin synthase | ATP + CO2 + 7,8-Diaminononanoate => ADP + Dethiobiotin + 3 H+ + phosphate | cytosol | 6.3.3.3 | 749531.3.1779.peg or 749531.3.4811.peg | -
Biotin synthase | S-Adenosyl-L-methionine + Dethiobiotin + Sulfur => Biotin + 5-Deoxyadenosine + H+ + L-methionine | cytosol | 2.8.1.6 | 749531.3.1782.peg | -
Biotin-amide amidohydrolase | Biotin amide + H2O <=> Biotin + Ammonium | cytosol | - | HMPREF9534_RS08625 or WP_001445913.1 | -
Biotin sulfoxide reductase | d-biotin d-sulfoxide + H+ + NADH => Biotin + H2O + NAD+ | cytosol | 1.-.-.- | HMPREF9534_RS03180 or WP_000013994.1 | -
Biotin sulfoxide reductase | d-biotin d-sulfoxide + H+ + NADPH => Biotin + H2O + NADP+ | cytosol | 1.-.-.- | WP_000013994.1 or HMPREF9534_RS03180 | -
biotin-carboxyl-carrier-protein:carbon-dioxide ligase (ADP-forming) | Holocarboxylase (biotin covalent bound to Lys residue of apoC) + ATP + Bicarbonate => ADP + Carboxybiotin-carboxyl-carrier protein + H+ + phosphate | cytosol | - | (unknown gene and HMPREF9534_RS11990 and HMPREF9534_RS11985 and HMPREF9534_RS13070) or WP_000815521.1 | -
Biotinidase (Biotin) | Biocytin + H2O => Biotin + L-lysine | cytosol | 3.5.1.12 | HMPREF9534_RS08625 or WP_001445913.1 | -
Malonyl-CoA methyltransferase BioC | S-Adenosyl-L-methionine + Malonyl-CoA => S-Adenosyl-L-homocysteine + Malonyl-CoA methyl ester | cytosol | 2.1.1.197 | - | -
Malonyl-CoA condensation catalyzed by FabH | H+ + Malonyl-[acyl-carrier protein] + Malonyl-CoA methyl ester => 3-ketoglutaryl-ACP methyl ester + CO2 + CoA | cytosol | - | - | -
3-ketoacyl-ACP-reductase (FabG) | 3-ketoglutaryl-ACP methyl ester + H+ + NADPH => 3-hydroxyglutaryl-ACP methyl ester + NADP+ | cytosol | - | - | -
3-hydroxyacyl-ACP-dehydratase (FabZ) | 3-hydroxyglutaryl-ACP methyl ester => Enoylglutaryl-ACP methyl ester + H2O | cytosol | - | - | -
Enoyl-ACP-reductase (FabI) | Enoylglutaryl-ACP methyl ester + H+ + NADPH => Glutaryl-ACP methyl ester + NADP+ | cytosol | - | - | -
Glutaryl-ACP condensation catalyzed by FabB or FabF | Glutaryl-ACP methyl ester + H+ + Malonyl-[acyl-carrier protein] => 3-ketopimeloyl-ACP methyl ester + acyl carrier protein + CO2 | cytosol | - | - | -
3-ketoacyl-ACP-reductase (FabG) | 3-ketopimeloyl-ACP methyl ester + H+ + NADPH => 3-hydroxypimeloyl-ACP methyl ester + NADP+ | cytosol | - | - | -
3-hydroxyacyl-ACP-dehydratase (FabZ) | 3-hydroxypimeloyl-ACP methyl ester => Enoylpimeloyl-ACP methyl ester + H2O | cytosol | - | - | -
Enoyl-ACP-reductase (FabI) | Enoylpimeloyl-ACP methyl ester + H+ + NADPH => NADP+ + Pimeloyl-ACP methyl ester | cytosol | - | - | -
Cleavage of ester from pimeloyl-ACP methyl ester (BioH) | H2O + Pimeloyl-ACP methyl ester => H+ + methanol + Pimeloyl-ACP | cytosol | 3.1.1.85 | 749531.3.1145_4.peg | -

Genes: 749531.3.1783.peg, HMPREF9534_RS08625, WP_001445913.1, HMPREF9534_RS03180, WP_000013994.1, HMPREF9534_RS11990, HMPREF9534_RS11985, HMPREF9534_RS13070, WP_000815521.1, 749531.3.1782.peg, 749531.3.1779.peg, 749531.3.4811.peg, 749531.3.1145_4.peg

Subsystem: Biotin metabolism